One subsystem of modelKMX_PH20 (edkerk/pcSecYeastSpecies), a genome-scale metabolic model of an organism or community that the file does not name: 21473 reactions and 269 genes (part 98 of 102).
The model file names no subsystems; reactions are grouped by the subsystem or pathway that their identifiers have in BiGG, VMH, KEGG or MetaCyc, so a group may be only a fragment of its pathway.

- UTP [cytoplasm] + UDP [mitochondrion] -> UDP [cytoplasm] + UTP [mitochondrion]. antiport: UDP vs UTP [m]<=>[c], encoded by KLMA_50396.
- UDP [cytoplasm] + UTP [mitochondrion] -> UTP [cytoplasm] + UDP [mitochondrion]. antiport: UDP vs UTP [m]<=>[c], encoded by KLMA_50396.
- UTP [cytoplasm] + UDP [mitochondrion] -> UDP [cytoplasm] + UTP [mitochondrion]. antiport: UDP vs UTP [m]<=>[c], encoded by KLMA_80068.
- UDP [cytoplasm] + UTP [mitochondrion] -> UTP [cytoplasm] + UDP [mitochondrion]. antiport: UDP vs UTP [m]<=>[c], encoded by KLMA_80068.
- UTP [cytoplasm] + UMP [mitochondrion] -> UMP [cytoplasm] + UTP [mitochondrion]. antiport: UMP vs UTP [m]<=>[c], encoded by KLMA_60531.
- UMP [cytoplasm] + UTP [mitochondrion] -> UTP [cytoplasm] + UMP [mitochondrion]. antiport: UMP vs UTP [m]<=>[c], encoded by KLMA_60531.
- UTP [cytoplasm] + UMP [mitochondrion] -> UMP [cytoplasm] + UTP [mitochondrion]. antiport: UMP vs UTP [m]<=>[c], encoded by KLMA_30093.
- UMP [cytoplasm] + UTP [mitochondrion] -> UTP [cytoplasm] + UMP [mitochondrion]. antiport: UMP vs UTP [m]<=>[c], encoded by KLMA_30093.
- UTP [cytoplasm] + UMP [mitochondrion] -> UMP [cytoplasm] + UTP [mitochondrion]. antiport: UMP vs UTP [m]<=>[c], encoded by KLMA_20592.
- UMP [cytoplasm] + UTP [mitochondrion] -> UTP [cytoplasm] + UMP [mitochondrion]. antiport: UMP vs UTP [m]<=>[c], encoded by KLMA_20592.
- UTP [cytoplasm] + UMP [mitochondrion] -> UMP [cytoplasm] + UTP [mitochondrion]. antiport: UMP vs UTP [m]<=>[c], encoded by KLMA_50396.
- UMP [cytoplasm] + UTP [mitochondrion] -> UTP [cytoplasm] + UMP [mitochondrion]. antiport: UMP vs UTP [m]<=>[c], encoded by KLMA_50396.
- UTP [cytoplasm] + UMP [mitochondrion] -> UMP [cytoplasm] + UTP [mitochondrion]. antiport: UMP vs UTP [m]<=>[c], encoded by KLMA_80068.
- UMP [cytoplasm] + UTP [mitochondrion] -> UTP [cytoplasm] + UMP [mitochondrion]. antiport: UMP vs UTP [m]<=>[c], encoded by KLMA_80068.
- UTP [cytoplasm] -> UTP [nucleus]. UTP transporting into nucleus, no gene assigned.
- UTP [nucleus] -> UTP [cytoplasm]. UTP transporting from nucleus, no gene assigned.
- UMP [cytoplasm] -> UMP [mitochondrion]. UMP transporting into mitochondrion, no gene assigned.
- (R)-lactate [mitochondrion] -> (R)-lactate [cytoplasm]. diffusion: (R)-lactate [e]<=>[c], encoded by KLMA_20691.
- (R)-lactate [cytoplasm] -> (R)-lactate [mitochondrion]. diffusion: (R)-lactate [e]<=>[c], encoded by KLMA_20691.
- (R)-lactate [mitochondrion] -> (R)-lactate [cytoplasm]. diffusion: (R)-lactate [e]<=>[c], encoded by KLMA_60040.
- (R)-lactate [cytoplasm] -> (R)-lactate [mitochondrion]. diffusion: (R)-lactate [e]<=>[c], encoded by KLMA_60040.
- (R)-lactate [mitochondrion] -> (R)-lactate [cytoplasm]. diffusion: (R)-lactate [e]<=>[c], encoded by KLMA_20423.
- (R)-lactate [cytoplasm] -> (R)-lactate [mitochondrion]. diffusion: (R)-lactate [e]<=>[c], encoded by KLMA_20423.
- (R)-lactate [mitochondrion] -> (R)-lactate [cytoplasm]. diffusion: (R)-lactate [e]<=>[c], encoded by KLMA_20459.
- (R)-lactate [cytoplasm] -> (R)-lactate [mitochondrion]. diffusion: (R)-lactate [e]<=>[c], encoded by KLMA_20459.
- (R)-lactate [mitochondrion] -> (R)-lactate [cytoplasm]. diffusion: (R)-lactate [e]<=>[c], encoded by KLMA_80367.
- (R)-lactate [cytoplasm] -> (R)-lactate [mitochondrion]. diffusion: (R)-lactate [e]<=>[c], encoded by KLMA_80367.
- (R)-lactate [mitochondrion] -> (R)-lactate [cytoplasm]. diffusion: (R)-lactate [e]<=>[c], encoded by KLMA_50592.
- (R)-lactate [cytoplasm] -> (R)-lactate [mitochondrion]. diffusion: (R)-lactate [e]<=>[c], encoded by KLMA_50592.
- (R)-lactate [mitochondrion] -> (R)-lactate [cytoplasm]. diffusion: (R)-lactate [e]<=>[c], encoded by KLMA_10712.
- (R)-lactate [cytoplasm] -> (R)-lactate [mitochondrion]. diffusion: (R)-lactate [e]<=>[c], encoded by KLMA_10712.
- (R)-lactate [mitochondrion] -> (R)-lactate [cytoplasm]. diffusion: (R)-lactate [e]<=>[c], encoded by KLMA_50274.
- (R)-lactate [cytoplasm] -> (R)-lactate [mitochondrion]. diffusion: (R)-lactate [e]<=>[c], encoded by KLMA_50274.
- (R)-lactate [cytoplasm] -> (R)-lactate [extracellular]. diffusion: (R)-lactate [e]<=>[c], encoded by KLMA_20691.
- (R)-lactate [extracellular] -> (R)-lactate [cytoplasm]. diffusion: (R)-lactate [e]<=>[c], encoded by KLMA_20691.
- (R)-lactate [cytoplasm] -> (R)-lactate [extracellular]. diffusion: (R)-lactate [e]<=>[c], encoded by KLMA_60040.
- (R)-lactate [extracellular] -> (R)-lactate [cytoplasm]. diffusion: (R)-lactate [e]<=>[c], encoded by KLMA_60040.
- (R)-lactate [cytoplasm] -> (R)-lactate [extracellular]. diffusion: (R)-lactate [e]<=>[c], encoded by KLMA_20423.
- (R)-lactate [extracellular] -> (R)-lactate [cytoplasm]. diffusion: (R)-lactate [e]<=>[c], encoded by KLMA_20423.
- (R)-lactate [cytoplasm] -> (R)-lactate [extracellular]. diffusion: (R)-lactate [e]<=>[c], encoded by KLMA_20459.
- (R)-lactate [extracellular] -> (R)-lactate [cytoplasm]. diffusion: (R)-lactate [e]<=>[c], encoded by KLMA_20459.
- (R)-lactate [cytoplasm] -> (R)-lactate [extracellular]. diffusion: (R)-lactate [e]<=>[c], encoded by KLMA_80367.
- (R)-lactate [extracellular] -> (R)-lactate [cytoplasm]. diffusion: (R)-lactate [e]<=>[c], encoded by KLMA_80367.
- (R)-lactate [cytoplasm] -> (R)-lactate [extracellular]. diffusion: (R)-lactate [e]<=>[c], encoded by KLMA_50592.
- (R)-lactate [extracellular] -> (R)-lactate [cytoplasm]. diffusion: (R)-lactate [e]<=>[c], encoded by KLMA_50592.
- (R)-lactate [cytoplasm] -> (R)-lactate [extracellular]. diffusion: (R)-lactate [e]<=>[c], encoded by KLMA_10712.
- (R)-lactate [extracellular] -> (R)-lactate [cytoplasm]. diffusion: (R)-lactate [e]<=>[c], encoded by KLMA_10712.
- (R)-lactate [cytoplasm] -> (R)-lactate [extracellular]. diffusion: (R)-lactate [e]<=>[c], encoded by KLMA_50274.
- (R)-lactate [extracellular] -> (R)-lactate [cytoplasm]. diffusion: (R)-lactate [e]<=>[c], encoded by KLMA_50274.
- (S)-lactate [mitochondrion] -> (S)-lactate [cytoplasm]. diffusion: (S)-lactate [e]<=>[c], encoded by KLMA_20691.
- (S)-lactate [cytoplasm] -> (S)-lactate [mitochondrion]. diffusion: (S)-lactate [e]<=>[c], encoded by KLMA_20691.
- (S)-lactate [mitochondrion] -> (S)-lactate [cytoplasm]. diffusion: (S)-lactate [e]<=>[c], encoded by KLMA_60040.
- (S)-lactate [cytoplasm] -> (S)-lactate [mitochondrion]. diffusion: (S)-lactate [e]<=>[c], encoded by KLMA_60040.
- (S)-lactate [mitochondrion] -> (S)-lactate [cytoplasm]. diffusion: (S)-lactate [e]<=>[c], encoded by KLMA_20423.
- (S)-lactate [cytoplasm] -> (S)-lactate [mitochondrion]. diffusion: (S)-lactate [e]<=>[c], encoded by KLMA_20423.
- (S)-lactate [mitochondrion] -> (S)-lactate [cytoplasm]. diffusion: (S)-lactate [e]<=>[c], encoded by KLMA_20459.
- (S)-lactate [cytoplasm] -> (S)-lactate [mitochondrion]. diffusion: (S)-lactate [e]<=>[c], encoded by KLMA_20459.
- (S)-lactate [mitochondrion] -> (S)-lactate [cytoplasm]. diffusion: (S)-lactate [e]<=>[c], encoded by KLMA_80367.
- (S)-lactate [cytoplasm] -> (S)-lactate [mitochondrion]. diffusion: (S)-lactate [e]<=>[c], encoded by KLMA_80367.
- (S)-lactate [mitochondrion] -> (S)-lactate [cytoplasm]. diffusion: (S)-lactate [e]<=>[c], encoded by KLMA_50592.
- (S)-lactate [cytoplasm] -> (S)-lactate [mitochondrion]. diffusion: (S)-lactate [e]<=>[c], encoded by KLMA_50592.
- (S)-lactate [mitochondrion] -> (S)-lactate [cytoplasm]. diffusion: (S)-lactate [e]<=>[c], encoded by KLMA_10712.
- (S)-lactate [cytoplasm] -> (S)-lactate [mitochondrion]. diffusion: (S)-lactate [e]<=>[c], encoded by KLMA_10712.
- (S)-lactate [mitochondrion] -> (S)-lactate [cytoplasm]. diffusion: (S)-lactate [e]<=>[c], encoded by KLMA_50274.
- (S)-lactate [cytoplasm] -> (S)-lactate [mitochondrion]. diffusion: (S)-lactate [e]<=>[c], encoded by KLMA_50274.
- (S)-lactate [cytoplasm] -> (S)-lactate [extracellular]. diffusion: (S)-lactate [e]<=>[c], encoded by KLMA_20691.
- (S)-lactate [extracellular] -> (S)-lactate [cytoplasm]. diffusion: (S)-lactate [e]<=>[c], encoded by KLMA_20691.
- (S)-lactate [cytoplasm] -> (S)-lactate [extracellular]. diffusion: (S)-lactate [e]<=>[c], encoded by KLMA_60040.
- (S)-lactate [extracellular] -> (S)-lactate [cytoplasm]. diffusion: (S)-lactate [e]<=>[c], encoded by KLMA_60040.
- (S)-lactate [cytoplasm] -> (S)-lactate [extracellular]. diffusion: (S)-lactate [e]<=>[c], encoded by KLMA_20423.
- (S)-lactate [extracellular] -> (S)-lactate [cytoplasm]. diffusion: (S)-lactate [e]<=>[c], encoded by KLMA_20423.
- (S)-lactate [cytoplasm] -> (S)-lactate [extracellular]. diffusion: (S)-lactate [e]<=>[c], encoded by KLMA_20459.
- (S)-lactate [extracellular] -> (S)-lactate [cytoplasm]. diffusion: (S)-lactate [e]<=>[c], encoded by KLMA_20459.
- (S)-lactate [cytoplasm] -> (S)-lactate [extracellular]. diffusion: (S)-lactate [e]<=>[c], encoded by KLMA_80367.
- (S)-lactate [extracellular] -> (S)-lactate [cytoplasm]. diffusion: (S)-lactate [e]<=>[c], encoded by KLMA_80367.
- (S)-lactate [cytoplasm] -> (S)-lactate [extracellular]. diffusion: (S)-lactate [e]<=>[c], encoded by KLMA_50592.
- (S)-lactate [extracellular] -> (S)-lactate [cytoplasm]. diffusion: (S)-lactate [e]<=>[c], encoded by KLMA_50592.
- (S)-lactate [cytoplasm] -> (S)-lactate [extracellular]. diffusion: (S)-lactate [e]<=>[c], encoded by KLMA_10712.
- (S)-lactate [extracellular] -> (S)-lactate [cytoplasm]. diffusion: (S)-lactate [e]<=>[c], encoded by KLMA_10712.
- (S)-lactate [cytoplasm] -> (S)-lactate [extracellular]. diffusion: (S)-lactate [e]<=>[c], encoded by KLMA_50274.
- (S)-lactate [extracellular] -> (S)-lactate [cytoplasm]. diffusion: (S)-lactate [e]<=>[c], encoded by KLMA_50274.
- 2-dehydropantoate [mitochondrion] -> 2-dehydropantoate [cytoplasm]. diffusion: 2-dehydropantoate [m]<=>[c], encoded by KLMA_60040.
- 2-dehydropantoate [cytoplasm] -> 2-dehydropantoate [mitochondrion]. diffusion: 2-dehydropantoate [m]<=>[c], encoded by KLMA_60040.
- 2-dehydropantoate [mitochondrion] -> 2-dehydropantoate [cytoplasm]. diffusion: 2-dehydropantoate [m]=>[c], encoded by KLMA_30208.
- 2-methylcitrate [mitochondrion] -> 2-methylcitrate [cytoplasm]. diffusion: 2-methylcitrate [m]<=>[c], encoded by KLMA_60040.
- 2-methylcitrate [cytoplasm] -> 2-methylcitrate [mitochondrion]. diffusion: 2-methylcitrate [m]<=>[c], encoded by KLMA_60040.
- 2'-deoxyadenosine [extracellular] -> 2'-deoxyadenosine [cytoplasm]. diffusion: 2'-deoxyadenosine [e]<=>[c], encoded by KLMA_30234.
- 2'-deoxyadenosine [cytoplasm] -> 2'-deoxyadenosine [extracellular]. diffusion: 2'-deoxyadenosine [e]<=>[c], encoded by KLMA_30234.
- 2'-deoxyguanosine [extracellular] -> 2'-deoxyguanosine [cytoplasm]. diffusion: 2'-deoxyguanosine [e]<=>[c], encoded by KLMA_30234.
- 2'-deoxyguanosine [cytoplasm] -> 2'-deoxyguanosine [extracellular]. diffusion: 2'-deoxyguanosine [e]<=>[c], encoded by KLMA_30234.
- 2'-deoxyinosine [extracellular] -> 2'-deoxyinosine [cytoplasm]. diffusion: 2'-deoxyinosine [e]<=>[c], encoded by KLMA_30234.
- 2'-deoxyinosine [cytoplasm] -> 2'-deoxyinosine [extracellular]. diffusion: 2'-deoxyinosine [e]<=>[c], encoded by KLMA_30234.
- 2'-deoxyuridine [extracellular] -> 2'-deoxyuridine [cytoplasm]. diffusion: 2'-deoxyuridine [e]<=>[c], encoded by KLMA_30234.
- 2'-deoxyuridine [cytoplasm] -> 2'-deoxyuridine [extracellular]. diffusion: 2'-deoxyuridine [e]<=>[c], encoded by KLMA_30234.
- 3-methoxy-4-hydroxymandelate [mitochondrion] -> 3-methoxy-4-hydroxymandelate [cytoplasm]. diffusion: 3-methoxy-4-hydroxymandelate [m]=>[c], encoded by KLMA_30208.
- 3-methoxy-4-hydroxymandelate [cytoplasm] -> 3-methoxy-4-hydroxymandelate [mitochondrion]. diffusion: 3-methoxy-4-hydroxymandelate[ [c]<=>[m], encoded by KLMA_60040.
- 3-methoxy-4-hydroxymandelate [mitochondrion] -> 3-methoxy-4-hydroxymandelate [cytoplasm]. diffusion: 3-methoxy-4-hydroxymandelate[ [c]<=>[m], encoded by KLMA_60040.
- 3-methyl-2-oxobutanoate [cytoplasm] <-> 3-methyl-2-oxobutanoate[endoplasmic reticulum]. diffusion: 3-methyl-2-oxobutanoate [c]<=>[r], no gene assigned.
- 3-methyl-2-oxobutanoate [mitochondrion] -> 3-methyl-2-oxobutanoate [cytoplasm]. diffusion: 3-methyl-2-oxobutanoate [m]<=>[c], encoded by KLMA_60040.
- 3-methyl-2-oxobutanoate [cytoplasm] -> 3-methyl-2-oxobutanoate [mitochondrion]. diffusion: 3-methyl-2-oxobutanoate [m]<=>[c], encoded by KLMA_60040.
- 3-methyl-2-oxobutanoate [mitochondrion] -> 3-methyl-2-oxobutanoate [cytoplasm]. diffusion: 3-methyl-2-oxobutanoate [m]=>[c], encoded by KLMA_30208.
- 3,4-dihydroxyphenylacetate [cytoplasm] -> 3,4-dihydroxyphenylacetate [mitochondrion]. diffusion: 3,4-dihydroxyphenylacetate [c]<=>[m], encoded by KLMA_60040.
- 3,4-dihydroxyphenylacetate [mitochondrion] -> 3,4-dihydroxyphenylacetate [cytoplasm]. diffusion: 3,4-dihydroxyphenylacetate [c]<=>[m], encoded by KLMA_60040.
- 3,4-dihydroxyphenylacetate [mitochondrion] -> 3,4-dihydroxyphenylacetate [cytoplasm]. diffusion: 3,4-dihydroxyphenylacetate [m]=>[c], encoded by KLMA_30208.
- 4-methyl-2-oxopentanoate [mitochondrion] -> 4-methyl-2-oxopentanoate [cytoplasm]. diffusion: 4-methyl-2-oxopentanoate [m]<=>[c], encoded by KLMA_60040.
- 4-methyl-2-oxopentanoate [cytoplasm] -> 4-methyl-2-oxopentanoate [mitochondrion]. diffusion: 4-methyl-2-oxopentanoate [m]<=>[c], encoded by KLMA_60040.
- 4-methyl-2-oxopentanoate [mitochondrion] -> 4-methyl-2-oxopentanoate [cytoplasm]. diffusion: 4-methyl-2-oxopentanoate [m]=>[c], encoded by KLMA_30208.
- adenosine 3',5'-bismonophosphate [extracellular] -> adenosine 3',5'-bismonophosphate [cytoplasm]. diffusion: adenosine 3',5'-bismonophosphate [e]<=>[c], encoded by KLMA_30234.
- adenosine 3',5'-bismonophosphate [cytoplasm] -> adenosine 3',5'-bismonophosphate [extracellular]. diffusion: adenosine 3',5'-bismonophosphate [e]<=>[c], encoded by KLMA_30234.
- ascorbate [cytoplasm] -> ascorbate [extracellular]. diffusion: ascorbate [e]<=>[c], encoded by KLMA_20691.
- ascorbate [extracellular] -> ascorbate [cytoplasm]. diffusion: ascorbate [e]<=>[c], encoded by KLMA_20691.
- ascorbate [cytoplasm] -> ascorbate [extracellular]. diffusion: ascorbate [e]<=>[c], encoded by KLMA_60040.
- ascorbate [extracellular] -> ascorbate [cytoplasm]. diffusion: ascorbate [e]<=>[c], encoded by KLMA_60040.
- ascorbate [cytoplasm] -> ascorbate [extracellular]. diffusion: ascorbate [e]<=>[c], encoded by KLMA_20459.
- ascorbate [extracellular] -> ascorbate [cytoplasm]. diffusion: ascorbate [e]<=>[c], encoded by KLMA_20459.
- ascorbate [cytoplasm] -> ascorbate [extracellular]. diffusion: ascorbate [e]<=>[c], encoded by KLMA_80367.
- ascorbate [extracellular] -> ascorbate [cytoplasm]. diffusion: ascorbate [e]<=>[c], encoded by KLMA_80367.
- ascorbate [cytoplasm] -> ascorbate [extracellular]. diffusion: ascorbate [e]<=>[c], encoded by KLMA_50592.
- ascorbate [extracellular] -> ascorbate [cytoplasm]. diffusion: ascorbate [e]<=>[c], encoded by KLMA_50592.
- ascorbate [cytoplasm] -> ascorbate [extracellular]. diffusion: ascorbate [e]<=>[c], encoded by KLMA_10712.
- ascorbate [extracellular] -> ascorbate [cytoplasm]. diffusion: ascorbate [e]<=>[c], encoded by KLMA_10712.
- ascorbate [cytoplasm] -> ascorbate [extracellular]. diffusion: ascorbate [e]<=>[c], encoded by KLMA_50274.
- ascorbate [extracellular] -> ascorbate [cytoplasm]. diffusion: ascorbate [e]<=>[c], encoded by KLMA_50274.
- beta-D-glucose 6-phosphate [cytoplasm] -> beta-D-glucose 6-phosphate [extracellular]. diffusion: beta-D-glucose 6-phosphate [e]<=>[c], encoded by KLMA_20691.
- beta-D-glucose 6-phosphate [extracellular] -> beta-D-glucose 6-phosphate [cytoplasm]. diffusion: beta-D-glucose 6-phosphate [e]<=>[c], encoded by KLMA_20691.
- beta-D-glucose 6-phosphate [cytoplasm] -> beta-D-glucose 6-phosphate [extracellular]. diffusion: beta-D-glucose 6-phosphate [e]<=>[c], encoded by KLMA_60040.
- beta-D-glucose 6-phosphate [extracellular] -> beta-D-glucose 6-phosphate [cytoplasm]. diffusion: beta-D-glucose 6-phosphate [e]<=>[c], encoded by KLMA_60040.
- beta-D-glucose 6-phosphate [cytoplasm] -> beta-D-glucose 6-phosphate [extracellular]. diffusion: beta-D-glucose 6-phosphate [e]<=>[c], encoded by KLMA_20459.
- beta-D-glucose 6-phosphate [extracellular] -> beta-D-glucose 6-phosphate [cytoplasm]. diffusion: beta-D-glucose 6-phosphate [e]<=>[c], encoded by KLMA_20459.
- beta-D-glucose 6-phosphate [cytoplasm] -> beta-D-glucose 6-phosphate [extracellular]. diffusion: beta-D-glucose 6-phosphate [e]<=>[c], encoded by KLMA_80367.
- beta-D-glucose 6-phosphate [extracellular] -> beta-D-glucose 6-phosphate [cytoplasm]. diffusion: beta-D-glucose 6-phosphate [e]<=>[c], encoded by KLMA_80367.
- beta-D-glucose 6-phosphate [cytoplasm] -> beta-D-glucose 6-phosphate [extracellular]. diffusion: beta-D-glucose 6-phosphate [e]<=>[c], encoded by KLMA_50592.
- beta-D-glucose 6-phosphate [extracellular] -> beta-D-glucose 6-phosphate [cytoplasm]. diffusion: beta-D-glucose 6-phosphate [e]<=>[c], encoded by KLMA_50592.
- beta-D-glucose 6-phosphate [cytoplasm] -> beta-D-glucose 6-phosphate [extracellular]. diffusion: beta-D-glucose 6-phosphate [e]<=>[c], encoded by KLMA_10712.
- beta-D-glucose 6-phosphate [extracellular] -> beta-D-glucose 6-phosphate [cytoplasm]. diffusion: beta-D-glucose 6-phosphate [e]<=>[c], encoded by KLMA_10712.
- beta-D-glucose 6-phosphate [cytoplasm] -> beta-D-glucose 6-phosphate [extracellular]. diffusion: beta-D-glucose 6-phosphate [e]<=>[c], encoded by KLMA_50274.
- beta-D-glucose 6-phosphate [extracellular] -> beta-D-glucose 6-phosphate [cytoplasm]. diffusion: beta-D-glucose 6-phosphate [e]<=>[c], encoded by KLMA_50274.
- cytidine [extracellular] -> cytidine [cytoplasm]. diffusion: cytidine [e]<=>[c], encoded by KLMA_30234.
- cytidine [cytoplasm] -> cytidine [extracellular]. diffusion: cytidine [e]<=>[c], encoded by KLMA_30234.
- D-4-hydroxy-2-oxoglutarate [mitochondrion] -> D-4-hydroxy-2-oxoglutarate [cytoplasm]. diffusion: D-4-hydroxy-2-oxoglutarate [m]<=>[c], encoded by KLMA_60040.
- D-4-hydroxy-2-oxoglutarate [cytoplasm] -> D-4-hydroxy-2-oxoglutarate [mitochondrion]. diffusion: D-4-hydroxy-2-oxoglutarate [m]<=>[c], encoded by KLMA_60040.
- D-4-hydroxy-2-oxoglutarate [mitochondrion] -> D-4-hydroxy-2-oxoglutarate [cytoplasm]. diffusion: D-4-hydroxy-2-oxoglutarate [m]=>[c], encoded by KLMA_30208.
- deoxycytidine [extracellular] -> deoxycytidine [cytoplasm]. diffusion: deoxycytidine [e]<=>[c], encoded by KLMA_30234.
- deoxycytidine [cytoplasm] -> deoxycytidine [extracellular]. diffusion: deoxycytidine [e]<=>[c], encoded by KLMA_30234.
- erythro-4-hydroxy-L-glutamic acid [mitochondrion] -> erythro-4-hydroxy-L-glutamic acid [cytoplasm]. diffusion: erythro-4-hydroxy-L-glutamic acid [m]<=>[c], encoded by KLMA_60040.
- erythro-4-hydroxy-L-glutamic acid [cytoplasm] -> erythro-4-hydroxy-L-glutamic acid [mitochondrion]. diffusion: erythro-4-hydroxy-L-glutamic acid [m]<=>[c], encoded by KLMA_60040.
- erythro-4-hydroxy-L-glutamic acid [mitochondrion] -> erythro-4-hydroxy-L-glutamic acid [cytoplasm]. diffusion: erythro-4-hydroxy-L-glutamic acid [m]=>[c], encoded by KLMA_30208.
- guanosine [extracellular] -> guanosine [cytoplasm]. diffusion: guanosine [e]<=>[c], encoded by KLMA_30234.
- guanosine [cytoplasm] -> guanosine [extracellular]. diffusion: guanosine [e]<=>[c], encoded by KLMA_30234.
- homoisocitrate [mitochondrion] -> homoisocitrate [cytoplasm]. diffusion: homoisocitrate [m]<=>[c], encoded by KLMA_60040.
- homoisocitrate [cytoplasm] -> homoisocitrate [mitochondrion]. diffusion: homoisocitrate [m]<=>[c], encoded by KLMA_60040.
- homoisocitrate [mitochondrion] -> homoisocitrate [cytoplasm]. diffusion: homoisocitrate [m]=>[c], encoded by KLMA_30208.
- inosine [extracellular] -> inosine [cytoplasm]. diffusion: inosine [e]<=>[c], encoded by KLMA_30234.
- inosine [cytoplasm] -> inosine [extracellular]. diffusion: inosine [e]<=>[c], encoded by KLMA_30234.
- L-aspartate 4-semialdehyde [mitochondrion] -> L-aspartate 4-semialdehyde [cytoplasm]. diffusion: L-aspartate 4-semialdehyde [m]<=>[c], encoded by KLMA_60040.
- L-aspartate 4-semialdehyde [cytoplasm] -> L-aspartate 4-semialdehyde [mitochondrion]. diffusion: L-aspartate 4-semialdehyde [m]<=>[c], encoded by KLMA_60040.
- L-aspartate 4-semialdehyde [mitochondrion] -> L-aspartate 4-semialdehyde [cytoplasm]. diffusion: L-aspartate 4-semialdehyde [m]=>[c], encoded by KLMA_30208.
- sn-glycero-3-phosphocholine [extracellular] -> sn-glycero-3-phosphocholine [cytoplasm]. diffusion: sn-glycero-3-phosphocholine[e]<=>[c], encoded by KLMA_30601.
- sn-glycero-3-phosphocholine [cytoplasm] -> sn-glycero-3-phosphocholine [extracellular]. diffusion: sn-glycero-3-phosphocholine[e]<=>[c], encoded by KLMA_30601.
- sn-glycero-3-phosphocholine [extracellular] -> sn-glycero-3-phosphocholine [cytoplasm]. diffusion: sn-glycero-3-phosphocholine[e]<=>[c], encoded by KLMA_30672.
- sn-glycero-3-phosphocholine [cytoplasm] -> sn-glycero-3-phosphocholine [extracellular]. diffusion: sn-glycero-3-phosphocholine[e]<=>[c], encoded by KLMA_30672.
- stearate [cytoplasm] -> stearate [extracellular]. diffusion: stearate [e]<=>[c], encoded by KLMA_20691.
- stearate [extracellular] -> stearate [cytoplasm]. diffusion: stearate [e]<=>[c], encoded by KLMA_20691.
- stearate [cytoplasm] -> stearate [extracellular]. diffusion: stearate [e]<=>[c], encoded by KLMA_20459.
- stearate [extracellular] -> stearate [cytoplasm]. diffusion: stearate [e]<=>[c], encoded by KLMA_20459.
- stearate [cytoplasm] -> stearate [extracellular]. diffusion: stearate [e]<=>[c], encoded by KLMA_80367.
- stearate [extracellular] -> stearate [cytoplasm]. diffusion: stearate [e]<=>[c], encoded by KLMA_80367.
- stearate [cytoplasm] -> stearate [extracellular]. diffusion: stearate [e]<=>[c], encoded by KLMA_50592.
- stearate [extracellular] -> stearate [cytoplasm]. diffusion: stearate [e]<=>[c], encoded by KLMA_50592.
- stearate [cytoplasm] -> stearate [extracellular]. diffusion: stearate [e]<=>[c], encoded by KLMA_10712.
- stearate [extracellular] -> stearate [cytoplasm]. diffusion: stearate [e]<=>[c], encoded by KLMA_10712.
- stearate [cytoplasm] -> stearate [extracellular]. diffusion: stearate [e]<=>[c], encoded by KLMA_50274.
- stearate [extracellular] -> stearate [cytoplasm]. diffusion: stearate [e]<=>[c], encoded by KLMA_50274.
- stearate [cytoplasm] -> stearate [mitochondrion]. diffusion: stearate [m]<=>[c], encoded by KLMA_50482.
- stearate [mitochondrion] -> stearate [cytoplasm]. diffusion: stearate [m]<=>[c], encoded by KLMA_50482.
- S-adenosyl-L-homocysteine [cytoplasm] -> S-adenosyl-L-homocysteine [nucleus]. SAM transporting into nucleus, no gene assigned.
- S-adenosyl-L-homocysteine [nucleus] -> S-adenosyl-L-homocysteine [cytoplasm]. SAM transporting from nucleus, no gene assigned.
- NADP(+) [cytoplasm] -> NADP(+) [nucleus]. SAM transporting into nucleus, no gene assigned.
- NADP(+) [nucleus] -> NADP(+) [cytoplasm]. SAM transporting from nucleus, no gene assigned.
- KLMA_10655_folding [cell envelope] -> r 1303 2 complex [cytoplasm]. r_1303_2_complex_formation, no gene assigned.
- KLMA_40244_folding [cell envelope] -> r 1303 3 complex [cytoplasm]. r_1303_3_complex_formation, no gene assigned.
- KLMA_40245_folding [cell envelope] -> r 1303 4 complex [cytoplasm]. r_1303_4_complex_formation, no gene assigned.
- KLMA_10653_folding [cell envelope] -> r 1303 5 complex [cytoplasm]. r_1303_5_complex_formation, no gene assigned.
- KLMA_10655_folding [cell envelope] -> r 1304 1 complex [cytoplasm]. r_1304_1_complex_formation, no gene assigned.
- KLMA_40244_folding [cell envelope] -> r 1304 2 complex [cytoplasm]. r_1304_2_complex_formation, no gene assigned.
- KLMA_40245_folding [cell envelope] -> r 1304 3 complex [cytoplasm]. r_1304_3_complex_formation, no gene assigned.
- KLMA_10653_folding [cell envelope] -> r 1304 4 complex [cytoplasm]. r_1304_4_complex_formation, no gene assigned.
- KLMA_10655_folding [cell envelope] -> r 1305 2 complex [cytoplasm]. r_1305_2_complex_formation, no gene assigned.
- KLMA_40244_folding [cell envelope] -> r 1305 3 complex [cytoplasm]. r_1305_3_complex_formation, no gene assigned.
- KLMA_40245_folding [cell envelope] -> r 1305 4 complex [cytoplasm]. r_1305_4_complex_formation, no gene assigned.
- KLMA_10653_folding [cell envelope] -> r 1305 5 complex [cytoplasm]. r_1305_5_complex_formation, no gene assigned.
- KLMA_10655_folding [cell envelope] -> r 1306 1 complex [cytoplasm]. r_1306_1_complex_formation, no gene assigned.
- KLMA_40244_folding [cell envelope] -> r 1306 2 complex [cytoplasm]. r_1306_2_complex_formation, no gene assigned.
- KLMA_40245_folding [cell envelope] -> r 1306 3 complex [cytoplasm]. r_1306_3_complex_formation, no gene assigned.
- KLMA_10653_folding [cell envelope] -> r 1306 4 complex [cytoplasm]. r_1306_4_complex_formation, no gene assigned.
- KLMA_10655_folding [cell envelope] -> r 1309 1 complex [cytoplasm]. r_1309_1_complex_formation, no gene assigned.
- KLMA_40244_folding [cell envelope] -> r 1309 2 complex [cytoplasm]. r_1309_2_complex_formation, no gene assigned.
- KLMA_40245_folding [cell envelope] -> r 1309 3 complex [cytoplasm]. r_1309_3_complex_formation, no gene assigned.
- KLMA_10653_folding [cell envelope] -> r 1309 4 complex [cytoplasm]. r_1309_4_complex_formation, no gene assigned.
- KLMA_30093_folding [cell envelope] -> r 1430 5 fwd complex [cytoplasm]. r_1430_5_fwd_complex_formation, no gene assigned.
- KLMA_30093_folding [cell envelope] -> r 1430 5 rvs complex [cytoplasm]. r_1430_5_rvs_complex_formation, no gene assigned.
- KLMA_20795_folding [cell envelope] -> r 1430 6 fwd complex [cytoplasm]. r_1430_6_fwd_complex_formation, no gene assigned.
- KLMA_20795_folding [cell envelope] -> r 1430 6 rvs complex [cytoplasm]. r_1430_6_rvs_complex_formation, no gene assigned.
- KLMA_30093_folding [cell envelope] -> r 1431 5 fwd complex [cytoplasm]. r_1431_5_fwd_complex_formation, no gene assigned.
- KLMA_30093_folding [cell envelope] -> r 1431 5 rvs complex [cytoplasm]. r_1431_5_rvs_complex_formation, no gene assigned.
- KLMA_20795_folding [cell envelope] -> r 1431 6 fwd complex [cytoplasm]. r_1431_6_fwd_complex_formation, no gene assigned.
- KLMA_20795_folding [cell envelope] -> r 1431 6 rvs complex [cytoplasm]. r_1431_6_rvs_complex_formation, no gene assigned.
- KLMA_20795_folding [cell envelope] -> r 1432 5 fwd complex [cytoplasm]. r_1432_5_fwd_complex_formation, no gene assigned.
- KLMA_20795_folding [cell envelope] -> r 1432 5 rvs complex [cytoplasm]. r_1432_5_rvs_complex_formation, no gene assigned.
- KLMA_30093_folding [cell envelope] -> r 1433 4 fwd complex [cytoplasm]. r_1433_4_fwd_complex_formation, no gene assigned.
- KLMA_30093_folding [cell envelope] -> r 1433 4 rvs complex [cytoplasm]. r_1433_4_rvs_complex_formation, no gene assigned.
- KLMA_20795_folding [cell envelope] -> r 1433 5 fwd complex [cytoplasm]. r_1433_5_fwd_complex_formation, no gene assigned.
- KLMA_20795_folding [cell envelope] -> r 1433 5 rvs complex [cytoplasm]. r_1433_5_rvs_complex_formation, no gene assigned.
- KLMA_30093_folding [cell envelope] -> r 1437 4 fwd complex [cytoplasm]. r_1437_4_fwd_complex_formation, no gene assigned.
- KLMA_30093_folding [cell envelope] -> r 1437 4 rvs complex [cytoplasm]. r_1437_4_rvs_complex_formation, no gene assigned.
- KLMA_20795_folding [cell envelope] -> r 1437 5 fwd complex [cytoplasm]. r_1437_5_fwd_complex_formation, no gene assigned.
- KLMA_20795_folding [cell envelope] -> r 1437 5 rvs complex [cytoplasm]. r_1437_5_rvs_complex_formation, no gene assigned.
- KLMA_30093_folding [cell envelope] -> r 1438 2 fwd complex [cytoplasm]. r_1438_2_fwd_complex_formation, no gene assigned.
- KLMA_30093_folding [cell envelope] -> r 1438 2 rvs complex [cytoplasm]. r_1438_2_rvs_complex_formation, no gene assigned.
- KLMA_30093_folding [cell envelope] -> r 1439 2 fwd complex [cytoplasm]. r_1439_2_fwd_complex_formation, no gene assigned.
- KLMA_30093_folding [cell envelope] -> r 1439 2 rvs complex [cytoplasm]. r_1439_2_rvs_complex_formation, no gene assigned.
- KLMA_30093_folding [cell envelope] -> r 1440 2 fwd complex [cytoplasm]. r_1440_2_fwd_complex_formation, no gene assigned.
- KLMA_30093_folding [cell envelope] -> r 1440 2 rvs complex [cytoplasm]. r_1440_2_rvs_complex_formation, no gene assigned.
- KLMA_30093_folding [cell envelope] -> r 1442 5 fwd complex [cytoplasm]. r_1442_5_fwd_complex_formation, no gene assigned.
- KLMA_30093_folding [cell envelope] -> r 1442 5 rvs complex [cytoplasm]. r_1442_5_rvs_complex_formation, no gene assigned.
- KLMA_20795_folding [cell envelope] -> r 1442 6 fwd complex [cytoplasm]. r_1442_6_fwd_complex_formation, no gene assigned.
- KLMA_20795_folding [cell envelope] -> r 1442 6 rvs complex [cytoplasm]. r_1442_6_rvs_complex_formation, no gene assigned.
- KLMA_60531_folding [cell envelope] -> r 1444 2 fwd complex [cytoplasm]. r_1444_2_fwd_complex_formation, no gene assigned.
- KLMA_60531_folding [cell envelope] -> r 1444 2 rvs complex [cytoplasm]. r_1444_2_rvs_complex_formation, no gene assigned.
- KLMA_30093_folding [cell envelope] -> r 1444 4 fwd complex [cytoplasm]. r_1444_4_fwd_complex_formation, no gene assigned.
- KLMA_30093_folding [cell envelope] -> r 1444 4 rvs complex [cytoplasm]. r_1444_4_rvs_complex_formation, no gene assigned.
- KLMA_20795_folding [cell envelope] -> r 1444 5 fwd complex [cytoplasm]. r_1444_5_fwd_complex_formation, no gene assigned.
- KLMA_20795_folding [cell envelope] -> r 1444 5 rvs complex [cytoplasm]. r_1444_5_rvs_complex_formation, no gene assigned.
- KLMA_60531_folding [cell envelope] -> r 1445 2 fwd complex [cytoplasm]. r_1445_2_fwd_complex_formation, no gene assigned.
- KLMA_60531_folding [cell envelope] -> r 1445 2 rvs complex [cytoplasm]. r_1445_2_rvs_complex_formation, no gene assigned.
- KLMA_30093_folding [cell envelope] -> r 1445 4 fwd complex [cytoplasm]. r_1445_4_fwd_complex_formation, no gene assigned.
- KLMA_30093_folding [cell envelope] -> r 1445 4 rvs complex [cytoplasm]. r_1445_4_rvs_complex_formation, no gene assigned.
- KLMA_20795_folding [cell envelope] -> r 1445 5 fwd complex [cytoplasm]. r_1445_5_fwd_complex_formation, no gene assigned.
- KLMA_20795_folding [cell envelope] -> r 1445 5 rvs complex [cytoplasm]. r_1445_5_rvs_complex_formation, no gene assigned.
- KLMA_20795_folding [cell envelope] -> r 1446 1 fwd complex [cytoplasm]. r_1446_1_fwd_complex_formation, no gene assigned.
- KLMA_20795_folding [cell envelope] -> r 1446 1 rvs complex [cytoplasm]. r_1446_1_rvs_complex_formation, no gene assigned.
- KLMA_20580_folding [cell envelope] -> r 1447 6 fwd complex [cytoplasm]. r_1447_6_fwd_complex_formation, no gene assigned.
- KLMA_20580_folding [cell envelope] -> r 1447 6 rvs complex [cytoplasm]. r_1447_6_rvs_complex_formation, no gene assigned.
- KLMA_60531_folding [cell envelope] -> r 1448 1 fwd complex [cytoplasm]. r_1448_1_fwd_complex_formation, no gene assigned.
- KLMA_60531_folding [cell envelope] -> r 1448 1 rvs complex [cytoplasm]. r_1448_1_rvs_complex_formation, no gene assigned.
- KLMA_30093_folding [cell envelope] -> r 1448 4 fwd complex [cytoplasm]. r_1448_4_fwd_complex_formation, no gene assigned.
- KLMA_30093_folding [cell envelope] -> r 1448 4 rvs complex [cytoplasm]. r_1448_4_rvs_complex_formation, no gene assigned.
- KLMA_20795_folding [cell envelope] -> r 1448 5 fwd complex [cytoplasm]. r_1448_5_fwd_complex_formation, no gene assigned.
- KLMA_20795_folding [cell envelope] -> r 1448 5 rvs complex [cytoplasm]. r_1448_5_rvs_complex_formation, no gene assigned.
- KLMA_60531_folding [cell envelope] -> r 1449 1 fwd complex [cytoplasm]. r_1449_1_fwd_complex_formation, no gene assigned.
- KLMA_60531_folding [cell envelope] -> r 1449 1 rvs complex [cytoplasm]. r_1449_1_rvs_complex_formation, no gene assigned.
- KLMA_30093_folding [cell envelope] -> r 1449 5 fwd complex [cytoplasm]. r_1449_5_fwd_complex_formation, no gene assigned.
- KLMA_30093_folding [cell envelope] -> r 1449 5 rvs complex [cytoplasm]. r_1449_5_rvs_complex_formation, no gene assigned.
- KLMA_20795_folding [cell envelope] -> r 1449 6 fwd complex [cytoplasm]. r_1449_6_fwd_complex_formation, no gene assigned.
- KLMA_20795_folding [cell envelope] -> r 1449 6 rvs complex [cytoplasm]. r_1449_6_rvs_complex_formation, no gene assigned.
- KLMA_50433_folding [cell envelope] -> r 1449 8 fwd complex [cytoplasm]. r_1449_8_fwd_complex_formation, no gene assigned.
- KLMA_50433_folding [cell envelope] -> r 1449 8 rvs complex [cytoplasm]. r_1449_8_rvs_complex_formation, no gene assigned.
- KLMA_30093_folding [cell envelope] -> r 1450 1 fwd complex [cytoplasm]. r_1450_1_fwd_complex_formation, no gene assigned.
- KLMA_30093_folding [cell envelope] -> r 1450 1 rvs complex [cytoplasm]. r_1450_1_rvs_complex_formation, no gene assigned.
- KLMA_20795_folding [cell envelope] -> r 1450 2 fwd complex [cytoplasm]. r_1450_2_fwd_complex_formation, no gene assigned.
- KLMA_20795_folding [cell envelope] -> r 1450 2 rvs complex [cytoplasm]. r_1450_2_rvs_complex_formation, no gene assigned.
- KLMA_30093_folding [cell envelope] -> r 1452 15 fwd complex [cytoplasm]. r_1452_15_fwd_complex_formation, no gene assigned.
- KLMA_30093_folding [cell envelope] -> r 1452 15 rvs complex [cytoplasm]. r_1452_15_rvs_complex_formation, no gene assigned.
- KLMA_20795_folding [cell envelope] -> r 1452 16 fwd complex [cytoplasm]. r_1452_16_fwd_complex_formation, no gene assigned.
- KLMA_20795_folding [cell envelope] -> r 1452 16 rvs complex [cytoplasm]. r_1452_16_rvs_complex_formation, no gene assigned.
- KLMA_50433_folding [cell envelope] -> r 1452 20 fwd complex [cytoplasm]. r_1452_20_fwd_complex_formation, no gene assigned.
- KLMA_50433_folding [cell envelope] -> r 1452 20 rvs complex [cytoplasm]. r_1452_20_rvs_complex_formation, no gene assigned.
- KLMA_60531_folding [cell envelope] -> r 1452 4 fwd complex [cytoplasm]. r_1452_4_fwd_complex_formation, no gene assigned.
- KLMA_60531_folding [cell envelope] -> r 1452 4 rvs complex [cytoplasm]. r_1452_4_rvs_complex_formation, no gene assigned.
- KLMA_30093_folding [cell envelope] -> r 1455 11 fwd complex [cytoplasm]. r_1455_11_fwd_complex_formation, no gene assigned.
- KLMA_30093_folding [cell envelope] -> r 1455 11 rvs complex [cytoplasm]. r_1455_11_rvs_complex_formation, no gene assigned.
- KLMA_20795_folding [cell envelope] -> r 1455 12 fwd complex [cytoplasm]. r_1455_12_fwd_complex_formation, no gene assigned.
- KLMA_20795_folding [cell envelope] -> r 1455 12 rvs complex [cytoplasm]. r_1455_12_rvs_complex_formation, no gene assigned.
- KLMA_50433_folding [cell envelope] -> r 1455 16 fwd complex [cytoplasm]. r_1455_16_fwd_complex_formation, no gene assigned.
- KLMA_50433_folding [cell envelope] -> r 1455 16 rvs complex [cytoplasm]. r_1455_16_rvs_complex_formation, no gene assigned.
- KLMA_30093_folding [cell envelope] -> r 1457 11 fwd complex [cytoplasm]. r_1457_11_fwd_complex_formation, no gene assigned.
- KLMA_30093_folding [cell envelope] -> r 1457 11 rvs complex [cytoplasm]. r_1457_11_rvs_complex_formation, no gene assigned.
- KLMA_20795_folding [cell envelope] -> r 1457 12 fwd complex [cytoplasm]. r_1457_12_fwd_complex_formation, no gene assigned.
- KLMA_20795_folding [cell envelope] -> r 1457 12 rvs complex [cytoplasm]. r_1457_12_rvs_complex_formation, no gene assigned.
- KLMA_20485_folding [cell envelope] -> r 1457 13 fwd complex [cytoplasm]. r_1457_13_fwd_complex_formation, no gene assigned.
- KLMA_20485_folding [cell envelope] -> r 1457 13 rvs complex [cytoplasm]. r_1457_13_rvs_complex_formation, no gene assigned.
- KLMA_70354_folding [cell envelope] -> r 1457 1 fwd complex [cytoplasm]. r_1457_1_fwd_complex_formation, no gene assigned.
- KLMA_70354_folding [cell envelope] -> r 1457 1 rvs complex [cytoplasm]. r_1457_1_rvs_complex_formation, no gene assigned.
- KLMA_30093_folding [cell envelope] -> r 1460 18 fwd complex [cytoplasm]. r_1460_18_fwd_complex_formation, no gene assigned.
- KLMA_30093_folding [cell envelope] -> r 1460 18 rvs complex [cytoplasm]. r_1460_18_rvs_complex_formation, no gene assigned.
- KLMA_20795_folding [cell envelope] -> r 1460 19 fwd complex [cytoplasm]. r_1460_19_fwd_complex_formation, no gene assigned.
- KLMA_20795_folding [cell envelope] -> r 1460 19 rvs complex [cytoplasm]. r_1460_19_rvs_complex_formation, no gene assigned.
- KLMA_70354_folding [cell envelope] -> r 1460 1 fwd complex [cytoplasm]. r_1460_1_fwd_complex_formation, no gene assigned.
- KLMA_70354_folding [cell envelope] -> r 1460 1 rvs complex [cytoplasm]. r_1460_1_rvs_complex_formation, no gene assigned.
- KLMA_20485_folding [cell envelope] -> r 1460 20 fwd complex [cytoplasm]. r_1460_20_fwd_complex_formation, no gene assigned.
- KLMA_20485_folding [cell envelope] -> r 1460 20 rvs complex [cytoplasm]. r_1460_20_rvs_complex_formation, no gene assigned.
- KLMA_50433_folding [cell envelope] -> r 1460 24 fwd complex [cytoplasm]. r_1460_24_fwd_complex_formation, no gene assigned.
- KLMA_50433_folding [cell envelope] -> r 1460 24 rvs complex [cytoplasm]. r_1460_24_rvs_complex_formation, no gene assigned.
- KLMA_50232_folding [cell envelope] -> r 1463 9 rvs complex [cytoplasm]. r_1463_9_rvs_complex_formation, no gene assigned.
- KLMA_60041_folding [cell envelope] -> r 1464 15 fwd complex [cytoplasm]. r_1464_15_fwd_complex_formation, no gene assigned.
- KLMA_60041_folding [cell envelope] -> r 1464 15 rvs complex [cytoplasm]. r_1464_15_rvs_complex_formation, no gene assigned.
- KLMA_30093_folding [cell envelope] -> r 1464 18 fwd complex [cytoplasm]. r_1464_18_fwd_complex_formation, no gene assigned.
- KLMA_30093_folding [cell envelope] -> r 1464 18 rvs complex [cytoplasm]. r_1464_18_rvs_complex_formation, no gene assigned.
- KLMA_20795_folding [cell envelope] -> r 1464 19 fwd complex [cytoplasm]. r_1464_19_fwd_complex_formation, no gene assigned.
- KLMA_20795_folding [cell envelope] -> r 1464 19 rvs complex [cytoplasm]. r_1464_19_rvs_complex_formation, no gene assigned.
- KLMA_70354_folding [cell envelope] -> r 1464 1 fwd complex [cytoplasm]. r_1464_1_fwd_complex_formation, no gene assigned.
- KLMA_70354_folding [cell envelope] -> r 1464 1 rvs complex [cytoplasm]. r_1464_1_rvs_complex_formation, no gene assigned.

Subsystem: Transport